AGORA2 Enterococcus gilvus CR1: Terpenoid backbone biosynthesis
Organism: Enterococcus gilvus CR1
5 reactions and 4 genes.

- 4-(cytidine 5-diphospho)-2-C-methyl-D-erythritol + ATP -> 2-phospho-4-(cytidine 5-diphospho)-2-C-methyl-D-erythritol + ADP + H+ in the cytosol. 4-(cytidine 5-diphospho)-2-C-methyl-D-erythritol kinase (EC 2.7.1.148), encoded by ispE.
- 2-trans,6-trans,10-trans-geranylgeranyl diphosphate(3-) + Isopentenyl diphosphate -> all-trans-Pentaprenyl diphosphate + Diphosphate in the cytosol. geranylgeranyltranstransferase (EC 2.5.1.81), encoded by (EGCR1_RS14245 or EGCR1_RS05105) or EGCR1_RS14250.
- Isopentenyl diphosphate + all-trans-Pentaprenyl diphosphate -> all-trans-Hexaprenyl diphosphate + Diphosphate in the cytosol. trans-pentaprenyltranstransferase (EC 2.5.1.90), encoded by (EGCR1_RS14245 or EGCR1_RS05105) or EGCR1_RS14250.
- all-trans-Hexaprenyl diphosphate + Isopentenyl diphosphate -> all-trans-Heptaprenyl diphosphate + Diphosphate in the cytosol. trans-hexaprenyltranstransferase (EC 2.5.1.30), encoded by EGCR1_RS14250 and (EGCR1_RS05105 or EGCR1_RS14245).
- all-trans-Heptaprenyl diphosphate + Isopentenyl diphosphate -> all-trans-Octaprenyl diphosphate + Diphosphate in the cytosol. all-trans-Heptaprenyltransferase (EC 2.5.1.90), no gene assigned.